One subsystem of Bifidobacterium breve DSM 20213 (Lishijiagg/GEM_for_AI_training), a genome-scale metabolic model of Bifidobacterium breve DSM 20213 = JCM 1192: 3 reactions and 3 genes.
The model file names no subsystems; reactions are grouped by the subsystem or pathway that their identifiers have in BiGG, VMH, KEGG or MetaCyc, so a group may be only a fragment of its pathway.

1. Glycerate Kinase, EC 2.7.1.165, 2.7.1.31
   ATP-energy + D-glycerate → D-Glycerate 2-phosphate + ADP + Proton  (cytosol)
   Genes: BBBR_RS03925

2. Phosphoserine Transaminase, EC 2.6.1.52
   3-phosphonatooxypyruvate(3-) + L-glutamate → 2-Oxoglutarate + O-Phospho-L-serine  (cytosol)
   Genes: 518634.7.1492_2.peg

3. Phosphoserine Phosphatase (L-Serine), EC 3.1.3.3
   Water + O-Phospho-L-serine → Hydrogenphosphate + L-serine  (cytosol)
   Genes: 518634.7.1615_4.peg

Genes: BBBR_RS03925, 518634.7.1492_2.peg, 518634.7.1615_4.peg

Subsystem: Glycine and Serine Metabolism